Folate biosynthesis in Lacticaseibacillus rhamnosus
Subsystem of Lactobacillus rhamnosus strain Lrh6 (Tjmoutinho/Lactobacillus), a genome-scale metabolic model of Lacticaseibacillus rhamnosus. It holds 4 reactions and 2 genes.
The model file names no subsystems; reactions are grouped by the subsystem or pathway that their identifiers have in BiGG, VMH, KEGG or MetaCyc, so a group may be only a fragment of its pathway.

1. 5,6,7,8-tetrahydrobiopterin:NAD+ oxidoreductase, EC 1.5.1.34, 1.6.99.7
   NADH + H+ + Dihydrobiopterin ⇌ NAD + Tetrahydrobiopterin  (cytosol)
   Genes: 47715_._153_._peg_._659

2. 5,6,7,8-tetrahydrobiopterin:NADP+ oxidoreductase, EC 1.5.1.34
   NADPH + H+ + Dihydrobiopterin ⇌ NADP + Tetrahydrobiopterin  (cytosol)
   Genes: 47715_._153_._peg_._659

3. 7,8-dihydropteroate:L-glutamate ligase (ADP-forming), EC 6.3.2.12, 6.3.2.17
   ATP + L-Glutamate + Dihydropteroate → ADP + Phosphate + H+ + Dihydrofolate  (cytosol)
   Genes: 47715_._153_._peg_._1083 and 47715_._153_._peg_._1083

4. Tetrahydrofolate:L-glutamate gamma-ligase (ADP-forming), EC 6.3.2.17
   ATP + L-Glutamate + Tetrahydrofolate → ADP + Phosphate + H+ + THF-L-glutamate  (cytosol)
   Genes: 47715_._153_._peg_._1083 and 47715_._153_._peg_._1083

Genes: 47715_._153_._peg_._659, 47715_._153_._peg_._1083